One subsystem of blankName (saracardoso/Metabolic_Models), a genome-scale metabolic model of Homo sapiens: 32 reactions and 15 genes.

1. MAR02305, EC 2.3.1.199
   H+ + malonyl-CoA + oleoyl-CoA → 3-oxo-11-cis-eicosenoyl-CoA + CO2 + CoA  (cytosol)
   Genes: ELOVL5 or ELOVL1 or ELOVL4 or ELOVL3 or ELOVL7 or ELOVL6 or ELOVL2
   Evidence: PMID 10970790

2. MAR02307, EC 1.1.1.330
   3-oxo-11-cis-eicosenoyl-CoA + H+ + NADPH → 3(S)-hydroxy-11-cis-eicosenoyl-CoA + NADP+  (cytosol)
   Genes: HSD17B12
   Evidence: PMID 10970790

3. MAR02309, EC 4.2.1.134
   3(S)-hydroxy-11-cis-eicosenoyl-CoA → H2O + trans,cis-2,11-eicosadienoyl-CoA  (cytosol)
   Genes: HACD3 or HIGD2A or HACD1 or HACD4 or HACD2
   Evidence: PMID 10970790

4. MAR02311, EC 1.3.1.93
   H+ + NADPH + trans,cis-2,11-eicosadienoyl-CoA → (11Z)-eicosenoyl-CoA + NADP+  (cytosol)
   Genes: TECR or TECRL
   Evidence: PMID 10970790

5. MAR02315, EC 2.3.1.199
   (11Z)-eicosenoyl-CoA + H+ + malonyl-CoA → 3-oxo-13cis-docosenoyl-CoA + CO2 + CoA  (cytosol)
   Genes: ELOVL5 or ELOVL1 or ELOVL4 or ELOVL3 or ELOVL7 or ELOVL6 or ELOVL2
   Evidence: PMID 10970790

6. MAR02317, EC 1.1.1.330
   3-oxo-13cis-docosenoyl-CoA + H+ + NADPH → 3(S)-hydroxy-13-cis-docosenoyl-CoA + NADP+  (cytosol)
   Genes: HSD17B12
   Evidence: PMID 10970790

7. MAR02319, EC 4.2.1.134
   3(S)-hydroxy-13-cis-docosenoyl-CoA → H2O + trans,cis-2,13-docosadienoyl-CoA  (cytosol)
   Genes: HACD3 or HIGD2A or HACD1 or HACD4 or HACD2
   Evidence: PMID 10970790

8. MAR02321, EC 1.3.1.93
   H+ + NADPH + trans,cis-2,13-docosadienoyl-CoA → (13Z)-docosenoyl-CoA + NADP+  (cytosol)
   Genes: TECR or TECRL
   Evidence: PMID 10970790

9. MAR02324, EC 2.3.1.199
   (13Z)-docosenoyl-CoA + H+ + malonyl-CoA → 3-oxo-cis-15-tetracosaenoyl-CoA + CO2 + CoA  (cytosol)
   Genes: ELOVL5 or ELOVL1 or ELOVL4 or ELOVL3 or ELOVL7 or ELOVL6 or ELOVL2
   Evidence: PMID 10970790

10. MAR02326, EC 1.1.1.330
   3-oxo-cis-15-tetracosaenoyl-CoA + H+ + NADPH → 3(S)-hydroxy-cis-15-tetracosaenoyl-CoA + NADP+  (cytosol)
   Genes: HSD17B12
   Evidence: PMID 10970790

11. MAR02328, EC 4.2.1.134
   3(S)-hydroxy-cis-15-tetracosaenoyl-CoA → H2O + trans,cis-2,15-tetracosadienoyl-CoA  (cytosol)
   Genes: HACD3 or HIGD2A or HACD1 or HACD4 or HACD2
   Evidence: PMID 10970790

12. MAR02330, EC 1.3.1.93
   H+ + NADPH + trans,cis-2,15-tetracosadienoyl-CoA → (15Z)-tetracosenoyl-CoA + NADP+  (cytosol)
   Genes: TECR or TECRL
   Evidence: PMID 10970790

13. MAR02332, EC 2.3.1.199
   (15Z)-tetracosenoyl-CoA + H+ + malonyl-CoA → 3-oxo-hexacosenoyl-CoA + CO2 + CoA  (cytosol)
   Genes: ELOVL5 or ELOVL1 or ELOVL4 or ELOVL3 or ELOVL7 or ELOVL6 or ELOVL2
   Evidence: PMID 10970790

14. MAR02334, EC 1.1.1.330
   3-oxo-hexacosenoyl-CoA + H+ + NADPH → 3(S)-hydroxy-hexacosenoyl-CoA + NADP+  (cytosol)
   Genes: HSD17B12
   Evidence: PMID 10970790

15. MAR02336, EC 4.2.1.134
   3(S)-hydroxy-hexacosenoyl-CoA → H2O + trans,cis-2,17-hexacosadienoyl-CoA  (cytosol)
   Genes: HACD3 or HIGD2A or HACD1 or HACD4 or HACD2
   Evidence: PMID 10970790

16. MAR02338, EC 1.3.1.93
   H+ + NADPH + trans,cis-2,17-hexacosadienoyl-CoA → hexacosenoyl-CoA + NADP+  (cytosol)
   Genes: TECR or TECRL
   Evidence: PMID 10970790

17. MAR02342, EC 2.3.1.199
   cis-vaccenoyl-CoA + H+ + malonyl-CoA → 3-oxo-13-cis-eicosenoyl-CoA + CO2 + CoA  (cytosol)
   Genes: ELOVL5 or ELOVL1 or ELOVL4 or ELOVL3 or ELOVL7 or ELOVL6 or ELOVL2
   Evidence: PMID 10970790

18. MAR02343, EC 1.1.1.330
   3-oxo-13-cis-eicosenoyl-CoA + H+ + NADPH → 3(S)-hydroxy-13-cis-eicosenoyl-CoA + NADP+  (cytosol)
   Genes: HSD17B12
   Evidence: PMID 10970790

19. MAR02344, EC 4.2.1.134
   3(S)-hydroxy-13-cis-eicosenoyl-CoA → H2O + trans,cis-2,13-eicosadienoyl-CoA  (cytosol)
   Genes: HACD3 or HIGD2A or HACD1 or HACD4 or HACD2
   Evidence: PMID 10970790

20. MAR02345, EC 1.3.1.93
   H+ + NADPH + trans,cis-2,13-eicosadienoyl-CoA → (13Z)-eicosenoyl-CoA + NADP+  (cytosol)
   Genes: TECR or TECRL
   Evidence: PMID 10970790

21. MAR02347, EC 2.3.1.199
   (7Z)-octadecenoyl-CoA + H+ + malonyl-CoA → 3-oxo-9-cis-eicosenoyl-CoA + CO2 + CoA  (cytosol)
   Genes: ELOVL5 or ELOVL1 or ELOVL4 or ELOVL3 or ELOVL7 or ELOVL6 or ELOVL2
   Evidence: PMID 10970790

22. MAR02348, EC 1.1.1.330
   3-oxo-9-cis-eicosenoyl-CoA + H+ + NADPH → 3(S)-hydroxy-9-cis-eicosenoyl-CoA + NADP+  (cytosol)
   Genes: HSD17B12
   Evidence: PMID 10970790

23. MAR02349, EC 4.2.1.134
   3(S)-hydroxy-9-cis-eicosenoyl-CoA → H2O + trans,cis-2,9-eicosadienoyl-CoA  (cytosol)
   Genes: HACD3 or HIGD2A or HACD1 or HACD4 or HACD2
   Evidence: PMID 10970790

24. MAR02350, EC 1.3.1.93
   H+ + NADPH + trans,cis-2,9-eicosadienoyl-CoA → 9-eicosenoyl-CoA + NADP+  (cytosol)
   Genes: TECR or TECRL
   Evidence: PMID 10970790

25. MAR02353, EC 2.3.1.199
   9-eicosenoyl-CoA + H+ + malonyl-CoA → 3-oxo-11cis-docosenoyl-CoA + CO2 + CoA  (cytosol)
   Genes: ELOVL5 or ELOVL1 or ELOVL4 or ELOVL3 or ELOVL7 or ELOVL6 or ELOVL2
   Evidence: PMID 10970790

26. MAR02354, EC 1.1.1.330
   3-oxo-11cis-docosenoyl-CoA + H+ + NADPH → 3(S)-hydroxy-11-cis-docosenoyl-CoA + NADP+  (cytosol)
   Genes: HSD17B12
   Evidence: PMID 10970790

27. MAR02355, EC 4.2.1.134
   3(S)-hydroxy-11-cis-docosenoyl-CoA → H2O + trans,cis-2,11-docosadienoyl-CoA  (cytosol)
   Genes: HACD3 or HIGD2A or HACD1 or HACD4 or HACD2
   Evidence: PMID 10970790

28. MAR02356, EC 1.3.1.93
   H+ + NADPH + trans,cis-2,11-docosadienoyl-CoA → (11Z)-docosenoyl-CoA + NADP+  (cytosol)
   Genes: TECR or TECRL
   Evidence: PMID 10970790

29. MAR02361, EC 2.3.1.199
   (6Z,9Z)-octadecadienoyl-CoA + H+ + malonyl-CoA → 3-oxo-eicosadienoyl-CoA + CO2 + CoA  (cytosol)
   Genes: ELOVL5 or ELOVL1 or ELOVL4 or ELOVL3 or ELOVL7 or ELOVL6 or ELOVL2
   Evidence: PMID 10970790

30. MAR02362, EC 1.1.1.330
   3-oxo-eicosadienoyl-CoA + H+ + NADPH → 3(S)-hydroxy-3-oxo-eicosadienoyl-CoA + NADP+  (cytosol)
   Genes: HSD17B12
   Evidence: PMID 10970790

31. MAR02363, EC 4.2.1.134
   3(S)-hydroxy-3-oxo-eicosadienoyl-CoA → H2O + trans,cis-2,8,11-eicosatrienoyl-CoA  (cytosol)
   Genes: HACD3 or HIGD2A or HACD1 or HACD4 or HACD2
   Evidence: PMID 10970790

32. MAR02364, EC 1.3.1.93
   H+ + NADPH + trans,cis-2,8,11-eicosatrienoyl-CoA → (8Z,11Z)-eicosadienoyl-CoA + NADP+  (cytosol)
   Genes: TECR or TECRL
   Evidence: PMID 10970790

Subsystem: Fatty acid biosynthesis (unsaturated)